# Bacterial secretion system - Mycobacterium tuberculosis variant bovis AF2122/97
KEGG pathway mbo03070
Organism: Mycobacterium tuberculosis variant bovis AF2122/97 (Prokaryotes > Bacteria > Actinomycetota > Mycobacterium)
Derived from the reference map by orthology, which does not show that the pathway is active here.
Class: Environmental Information Processing > Membrane transport

## Genes
- secD (BQ2027_MB2618C): probable protein-export membrane protein secd [K03072]
- secF (BQ2027_MB2617C): PROBABLE PROTEIN-EXPORT MEMBRANE PROTEIN SECF [K03074]
- secE1 (BQ2027_MB0657): PROBABLE PREPROTEIN TRANSLOCASE SECE1 [K03073]
- secG (BQ2027_MB1475): probable protein-export membrane protein (translocase subunit) secg [K03075]
- secY (BQ2027_MB0753): PROBABLE PREPROTEIN TRANSLOCASE SECY [K03076]
- yajC (BQ2027_MB2619C): PROBABLE CONSERVED MEMBRANE PROTEIN SECRETION FACTOR YAJC [K03210]
- BQ2027_MB3952C: PROBABLE CONSERVED TRANSMEMBRANE PROTEIN [K03217]
- secA2 (BQ2027_MB1852): possible preprotein translocase atpase seca2 [K03070; EC 7.4.2.8]
- secA1 (BQ2027_MB3268C): PROBABLE PREPROTEIN TRANSLOCASE SECA1 1 SUBUNIT [K03070; EC 7.4.2.8]
- ftsY (BQ2027_MB2945C): probable cell division protein ftsy (srp receptor) (signal recognition particle receptor) [K03110]
- ffh (BQ2027_MB2940C): probable signal recognition particle protein ffh (fifty-four homolog) (srp protein) [K03106; EC 3.6.5.4]
- tatA (BQ2027_MB2121C): sec-independent protein translocase membrane-bound protein tata [K03116]
- tatB (BQ2027_MB1256): Probable protein TatB [K03117]
- tatC (BQ2027_MB2120C): sec-independent protein translocase transmembrane protein tatc [K03118]
